Ubiquinone and other terpenoid-quinone biosynthesis in an organism or community that the file does not name
Subsystem of S70_minglc_871_04-11-2021 (andreas-wagner-uzh/community-assembly-2022), a genome-scale metabolic model of an organism or community that the file does not name. It holds 3 reactions.
The model file names no subsystems; reactions are grouped by the subsystem or pathway that their identifiers have in BiGG, VMH, KEGG or MetaCyc, so a group may be only a fragment of its pathway.

1. rxn03394 (R04987)
   NADPH + O2 + H+ + 2-Octaprenylphenol => H2O + NADP + 2-Octaprenyl-6-hydroxyphenol  (cytosol)

2. 4-hydroxyphenyllactate:NAD+ oxidoreductase (R03336)
   NADH + H+ + p-hydroxyphenylpyruvate => NAD + HPL  (cytosol)

3. 4-Hydroxybenzoyl-CoA hydrolase (R01301)
   H2O + 4-Hydroxybenzoyl-CoA => CoA + 4hbz  (cytosol)